AGORA2 Escherichia coli KTE38: Xenobiotics metabolism
Organism: Escherichia coli KTE38
37 reactions and 42 genes.

reaction | equation | compartment | EC | gene rule | PMID
AMMCL: 2-Aryl-2-methylmalonate carboxy-lyase | 2-Aryl-2-methylmalonate + proton <=> 2-Arylpropionate + Carbon dioxide | cytosol | - | WG7_RS05165 or WP_001283508.1 | -
APOR: alcophosphamide:NAD+ oxidoreductase | Aldophosphamide + proton + Nicotinamide adenine dinucleotide - reduced <=> Alcophosphamide + Nicotinamide adenine dinucleotide | cytosol | - | WG7_RS23205 or WG7_RS21635 or WP_000135343.1 or WG7_RS12490 or WG7_RS19405 or WP_001058802.1 or WG7_RS08430 | -
CBZALDDH: 2-carboxybenzaldehyde dehydrogenase | Water + Nicotinamide adenine dinucleotide + o-Formylbenzoic acid <=> 2 proton + Nicotinamide adenine dinucleotide - reduced + Phthalate | cytosol | - | WP_001289165.1 or WP_000799956.1 or WG7_RS24150 | -
CHAOR: Cyclohexylamine:oxygen oxidoreductase (deaminating) | Cyclohexylamine + Water + O2 => Cyclohexanone + Hydrogen peroxide + Ammonium | cytosol | - | WP_001094468.1 or WG7_RS03870 | -
HCHACHL: (1-Hydroxycyclohexan-1-yl)acetyl-CoA cyclohexanone-lyase | (1-Hydroxycyclohexan-1-yl)acetyl-CoA <=> Acetyl-CoA + Cyclohexanone + proton | cytosol | - | WG7_RS17045 or WP_001013507.1 | -
CHDAH: cyclohexane-1,2-dione acylhydrolase (decyclizing) | 6-Oxohexanoate + proton <=> Cyclohexan-1,2-dione + Water | cytosol | - | WG7_RS06305 | -
CLCMBCT: cis-2-Chloro-4-carboxymethylenebut-2-en-1,4-olide cis-trans-isomerase | cis-2-Chlorodienelactone <=> trans-2-Chlorodienelactone | cytosol | - | WP_000781176.1 or WG7_RS06310 | -
CLPOR: cis-3-Chloro-2-propene-1-ol:NAD+ oxidoreductase | cis-3-Chloro-2-propene-1-ol + Nicotinamide adenine dinucleotide <=> cis-3-Chloroallyl aldehyde + proton + Nicotinamide adenine dinucleotide - reduced | cytosol | - | WG7_RS12490 or WP_000135343.1 or WG7_RS21635 or WG7_RS23205 or WG7_RS08430 or WP_001058802.1 or WG7_RS19405 | -
CSPRNAH: Cephalosporin-C acetylhdrolase | Cephalosporin C + Water <=> Acetate + Deacetylcephalosporin C + proton | cytosol | - | WP_001572144.1 | -
DCMTHCL: Dichloromethane chloride-lyase (chloride-hydrolysing) | Dichloromethane + Water <=> 2 Hydrochloric Acid + formaldehyde | cytosol | - | WG7_RS01100 or WP_000281727.1 or WG7_RS22040 | -
FALDOR: formaldehyde:NAD+ oxidoreductase (mycothiol-formylating) | formaldehyde + Mycothiol + Nicotinamide adenine dinucleotide <=> proton + Nicotinamide adenine dinucleotide - reduced + S-Formylmycothiol | cytosol | - | WG7_RS24150 or WP_001289165.1 or WP_000799956.1 | -
DHFUAH: 5,6-dihydro-5-fluorouracil amidohydrolase | 5,6-Dihydro-5-fluorouracil + Water <=> alpha-Fluoro-beta-ureidopropionic acid + proton | cytosol | - | WG7_RS19970 | -
DOFCAH: 5-deoxy-5-fluorocytidine aminohydrolase | 5-Deoxy-5-fluorocytidine + Water + proton <=> 5-Deoxy-5-fluorouridine + Ammonium | cytosol | - | WG7_RS16170 | -
FASPIH: N-Formimino-L-aspartate iminohydrolase | Water + N-Formimino-L-aspartate <=> N-Formyl-L-aspartate + Ammonium | cytosol | - | WG7_RS16235 | -
FDOUPT: ATP:5-fluorodeoxyuridine 5-phosphotransferase | 5-Fluorodeoxyuridine + ATP <=> 5-Fluorodeoxyuridine monophosphate + ADP | cytosol | - | WP_001173653.1 | -
FUDNPT: ATP:5-fluorouridine 5-phosphotransferase | 5-Fluorouridine + ATP <=> 5-Fluorouridine monophosphate + ADP | cytosol | - | WG7_RS02790 or WP_001571829.1 | -
FUMNPRT: 5-fluorouridine monophosphate:diphosphate phospho-alpha-D-ribosyl-transferase | 5-Fluorouracil + proton + 5-Phospho-alpha-D-ribose 1-diphosphate <=> 5-Fluorouridine monophosphate + Diphosphate | cytosol | - | WG7_RS05405 or WP_001571708.1 | -
GEMPPT: ATP:guanidinoethyyl-methyl-phosphate phosphotransferase | ATP + Guanidinoethyl methyl phosphate <=> ADP + proton + N-Phosphoguanidinoethyl methyl phosphate | cytosol | - | WG7_RS04480 or WP_000529576.1 | -
HAPHM: 3-(hydroxyamino)phenol hydroxymutase | 3-Hydroxyaminophenol <=> Aminohydroquinone | cytosol | - | WP_000710397.1 | -
HBZLFCL: 4-Hydroxybenzoylformate carboxy-lyase | 4-Hydroxybenzoylformate + proton <=> 4-Hydroxybenzaldehyde (iJN746) + Carbon dioxide | cytosol | - | WG7_RS10760 | -
HMR_7038: Trichloroethanol:NAD+ Oxidoreductase | Chloral Hydrate + proton + Nicotinamide adenine dinucleotide - reduced => Trichloroethanol + Water + Nicotinamide adenine dinucleotide | cytosol | 1.1.1.1 | WG7_RS08430 or WP_001058802.1 or WG7_RS19405 or WP_000135343.1 or WG7_RS21635 or WG7_RS12490 or WG7_RS23205 | -
HMSALDOR: 4-Hydroxymethylsalicylaldehyde: NAD+ Oxidoreductase | 2-Hydroxy-4-hydroxymethyl-benzaldehyde + Water + Nicotinamide adenine dinucleotide <=> 4-Hydroxymethylsalicylate + 2 proton + Nicotinamide adenine dinucleotide - reduced | cytosol | - | WG7_RS24150 or WP_001289165.1 or WP_000799956.1 | -
HNALDOR: 1-Hydroxy-2-naphthaldehyde: NAD+ Oxidoreductase | 1-Hydroxy-2-naphthaldehyde + Water + Nicotinamide adenine dinucleotide <=> 1-Hydroxy-2-naphthoate + 2 proton + Nicotinamide adenine dinucleotide - reduced | cytosol | - | WP_000799956.1 or WP_001289165.1 or WG7_RS24150 | -
HOCHCCOAH: 2-hydroxy-6-oxocyclohexane-1-carbonyl-CoA hydrolase (decyclizing) | 6-Oxo-2-hydroxycyclohexane-1-carboxyl-CoA + Water <=> 3-Hydroxypimelyl-CoA + proton | cytosol | - | WG7_RS17030 or WG7_RS06220 or WP_000425445.1 | -
HPTHOOR: 4-hydroxy-5-phenyltetrahydro-1,3-oxazin-2-one:NAD+ oxidoreductase | 4-Hydroxy-5-phenyltetrahydro-1,3-oxazin-2-one + Nicotinamide adenine dinucleotide <=> 5-Phenyl-1,3-oxazinane-2,4-dione + proton + Nicotinamide adenine dinucleotide - reduced | cytosol | - | WP_000135343.1 or WG7_RS21635 or WG7_RS12490 or WG7_RS23205 or WG7_RS08430 or WP_001058802.1 or WG7_RS19405 | -
IPBET: 3-Isopropylbut-3-enoyl-CoA thioesterase | 3-Isopropylbut-3-enoyl-CoA + Water <=> 3-Isopropylbut-3-enoic acid + Coenzyme A + 2 proton | cytosol | - | WG7_RS06220 or WG7_RS17030 or WP_000425445.1 | -
KCHCCOAH: 2-Ketocyclohexane-1-carboxyl-CoA Hydrolase | 2-Oxocyclohexane-1-carbonyl-CoA + Water <=> 2 proton + Pimeloyl-CoA | cytosol | - | WG7_RS06220 or WG7_RS17030 or WP_000425445.1 | -
MDOCPPT: ATP:5-methyldeoxycytidine-5-phosphate phosphotransferase | ATP + Deoxy-5-methylcytidylate <=> 5-Methyldeoxycytidine diphosphate + ADP | cytosol | - | WP_000224573.1 | -
MSALDOR: 3-Methylsalicylaldehyde: NAD+ Oxidoreductase | Water + 2-Hydroxy-3-methylbenzaldehyde + Nicotinamide adenine dinucleotide <=> 3-Methylsalicylate + 2 proton + Nicotinamide adenine dinucleotide - reduced | cytosol | - | WG7_RS24150 or WP_001289165.1 or WP_000799956.1 | -
NPTHALDOR: 1-Naphthaldehyde: NAD+ Oxidoreductase | 1-Naphthaldehyde + Water + Nicotinamide adenine dinucleotide <=> alpha-Naphthoic acid + 2 proton + Nicotinamide adenine dinucleotide - reduced | cytosol | - | WG7_RS24150 or WP_001289165.1 or WP_000799956.1 | -
NPTHLTOR: 2-Naphthaldehyde: NAD+ Oxidoreductase | 2-Naphthaldehyde + Water + Nicotinamide adenine dinucleotide <=> beta-Naphthoic acid + 2 proton + Nicotinamide adenine dinucleotide - reduced | cytosol | - | WP_000799956.1 or WP_001289165.1 or WG7_RS24150 | -
PCNH: Penicillin hydrolase | Water + Penicillin <=> proton + Penicilloic acid | cytosol | - | WG7_RS19970 | -
PNCLNH: Penicillin G Hydrolase | Water + Penicillin G => Benzylpenicilloic acid + proton | cytosol | - | WG7_RS19970 | -
PPDMCOR: 2-phenyl-1,3-propanediol monocarbamate:NAD+ oxidoreductase | 2-Phenyl-1,3-propanediol monocarbamate + Nicotinamide adenine dinucleotide <=> 3-Carbamoyl-2-phenylpropionaldehyde + proton + Nicotinamide adenine dinucleotide - reduced | cytosol | - | WG7_RS23205 or WG7_RS21635 or WP_000135343.1 or WG7_RS12490 or WG7_RS19405 or WP_001058802.1 or WG7_RS08430 | -
TCLPOR: trans-3-Chloro-2-propene-1-ol:NAD+ oxidoreductase | Nicotinamide adenine dinucleotide + trans-3-Chloro-2-propene-1-ol <=> proton + Nicotinamide adenine dinucleotide - reduced + trans-3-Chloroallyl aldehyde | cytosol | - | WP_001058802.1 or WG7_RS08430 or WG7_RS19405 or WG7_RS23205 or WP_000135343.1 or WG7_RS21635 or WG7_RS12490 | -
TIMNPOR: 6-thioinosine 5-monophosphate:NAD+ oxidoreductase | 6-Thioinosine 5-monophosphate + Water + Nicotinamide adenine dinucleotide <=> 6-Thioxanthine 5-monophosphate + proton + Nicotinamide adenine dinucleotide - reduced | cytosol | - | WP_001299507.1 | -
VMCNPT: ATP:viomycin O-phosphotransferase | ATP + Viomycin <=> ADP + proton + O-Phosphoviomycin | cytosol | - | WP_000002907.1 or WG7_RS20790 | -